Path2Models BMID000000142414: Lysine degradation
Organism: secondary endosymbiont of Ctenarytaina eucalypti
2 reactions and 2 genes.
The model assigns no subsystems; reactions are grouped by the KEGG pathway of their KEGG reaction, so a group may be only a fragment of its pathway. Arrows are two-way because the pipeline did not curate directions.

reaction | equation | compartment | EC | gene rule | PMID
2-Oxoadipate:lipoamde 2-oxidoreductase(decarboxylating and acceptor-succinylating) | 2 H(+) + 2-oxoadipate(2-) + Enzyme N6-(lipoyl)lysine ⇌ CO(2) + [Dihydrolipoyllysine-residue succinyltransferase] S-glutaryldihydrolipoyllysine | intracellular | 1.2.4.2 | A359_00670 | -
Glutaryl-CoA:dihydrolipoamide S-succinyltransferase | dihydrolipoylprotein + glutaryl-CoA(5-) ⇌ CoA + [Dihydrolipoyllysine-residue succinyltransferase] S-glutaryldihydrolipoyllysine | intracellular | 2.3.1.61 | A359_00680 | -